One subsystem of model_PKT_iprop (anicetdji/metabolic-modelling), a genome-scale metabolic model of Escherichia coli str. K-12 substr. MG1655: 194 reactions and 178 genes.
The model file names no subsystems; reactions are grouped by the subsystem or pathway that their identifiers have in BiGG, VMH, KEGG or MetaCyc, so a group may be only a fragment of its pathway.

1. 3-hydroxycinnamate hydroxylase, EC 1.14.13.127
   3-hydroxycinnamic acid + H+ + NADH + O2 => 2,3-dihydroxicinnamic acid + H2O + NAD+  (cytoplasm)
   Genes: mhpA [b0347]

2. 2,3-dihydroxycinnamate 1,2-dioxygenase, EC 1.13.11.16
   2,3-dihydroxicinnamic acid + O2 => H+ + 2-hydroxy-6-ketononatrienedioate  (cytoplasm)
   Genes: mhpB [b0348]

3. 2-hydroxy-6-ketononotrienedioate hydrolase, EC 3.7.1.14
   H2O + 2-hydroxy-6-ketononatrienedioate => Fumarate + H+ + 2-Oxopent-4-enoate  (cytoplasm)
   Genes: mhpC [b0349]

4. 2-oxopent-4-enoate hydratase, EC 4.2.1.80
   H2O + 2-Oxopent-4-enoate => 4-Hydroxy-2-oxopentanoate  (cytoplasm)
   Genes: mhpD [b0350]

5. 4-hydroxy-2-oxopentanoate aldolase, EC 4.1.2, 4.1.2.n4, 4.1.3.39
   4-Hydroxy-2-oxopentanoate => Acetaldehyde + Pyruvate  (cytoplasm)
   Genes: mhpE [b0352]

6. aldehyde dehydrogenase (acetaldehyde, NAD), EC 1.2.1.3, 1.2.1.5
   Acetaldehyde + H2O + NAD+ => Acetate + 2 H+ + NADH  (cytoplasm)
   Genes: puuC [b1300]

7. aldehyde dehydrogenase (acetaldehyde, NADP), EC 1.2.1.-, 1.2.1.4, 1.2.1.5
   Acetaldehyde + H2O + NADP+ => Acetate + 2 H+ + NADPH  (cytoplasm)
   Genes: aldB [b3588]

8. 2-dehydro-3-deoxy-6-phosphogalactonate aldolase, EC 4.1.2.21, 4.1.2.55
   2-Dehydro-3-deoxy-D-galactonate 6-phosphate <=> Glyceraldehyde 3-phosphate + Pyruvate  (cytoplasm)
   Genes: dgoA [b4477]

9. Tagatose-bisphosphate aldolase, EC 4.1.2.40
   D-Tagatose 1,6-biphosphate <=> Dihydroxyacetone phosphate + Glyceraldehyde 3-phosphate  (cytoplasm)
   Genes: (kbaZ [b3132] and kbaY [b3137]) or (gatZ [b2095] and gatY [b2096])

10. L-fuculose 1-phosphate aldolase, EC 4.1.2.17
   L-Fuculose 1-phosphate <=> Dihydroxyacetone phosphate + L-Lactaldehyde  (cytoplasm)
   Genes: ygbL [b2738] or fucA [b2800]

11. glycerol-3-phosphate dehydrogenase (NADP), EC 1.1.1.94
   Glycerol 3-phosphate + NADP+ <=> Dihydroxyacetone phosphate + H+ + NADPH  (cytoplasm)
   Genes: gpsA [b3608]

12. Rhamnulose-1-phosphate aldolase, EC 4.1.2.19
   L-Rhamnulose 1-phosphate <=> Dihydroxyacetone phosphate + L-Lactaldehyde  (cytoplasm)
   Genes: rhaD [b3902]

13. lactaldehyde dehydrogenase, EC 1.2.1.22
   H2O + L-Lactaldehyde + NAD+ => 2 H+ + L-Lactate + NADH  (cytoplasm)
   Genes: aldA [b1415]

14. lacaldehyde reductase (S-propane-1,2-diol forming), EC 1.1.1.77
   H+ + L-Lactaldehyde + NADH <=> (S)-Propane-1,2-diol + NAD+  (cytoplasm)
   Genes: fucO [b2799]

15. methylisocitrate lyase, EC 4.1.3.30
   methylisocitrate <=> Pyruvate + Succinate  (cytoplasm)
   Genes: prpB [b0331]

16. Propanoyl-CoA: succinate CoA-transferase, EC 2.8.3.1
   Propanoyl-CoA + Succinate => Propionate (n-C3:0) + Succinyl-CoA  (cytoplasm)
   Genes: scpC [b2920]

17. acetate-CoA ligase (ADP-forming), EC 6.2.1.13
   ATP + CoA + Propionate (n-C3:0) => ADP + Phosphate + Propanoyl-CoA  (cytoplasm)
   Genes: acs [b4069]

18. 2-methylcitrate synthase, EC 2.3.3.5
   H2O + Oxaloacetate + Propanoyl-CoA => 2-Methylcitrate + CoA + H+  (cytoplasm)
   Genes: prpC [b0333]

19. 2-methylcitrate dehydratase, EC 4.2.1.79
   2-Methylcitrate => cis-2-Methylaconitate + H2O  (cytoplasm)
   Genes: prpD [b0334]

20. 2-methylisocitrate dehydratase, EC 4.2.1.99
   cis-2-Methylaconitate + H2O <=> methylisocitrate  (cytoplasm)
   Genes: acnB [b0118]

21. Phosphate acetyltransferase, EC 2.3.1.222, 2.3.1.8
   Phosphate + Propanoyl-CoA => CoA + Propanoyl phosphate  (cytoplasm)
   Genes: pta [b2297]

22. Propionate kinase, EC 2.7.2.15
   ADP + Propanoyl phosphate <=> ATP + Propionate (n-C3:0)  (cytoplasm)
   Genes: tdcD [b3115]

23. Methylmalonyl-CoA mutase
   Succinyl-CoA => (S)-Methylmalonyl-CoA  (cytoplasm)
   Genes: scpA [b2917]

24. Methylmalonyl-CoA decarboxylase, EC 4.1.1.41, 4.1.1.9
   H+ + (S)-Methylmalonyl-CoA => CO2 + Propanoyl-CoA  (cytoplasm)
   Genes: scpB [b2919]

25. 3-(3-hydroxy-phenyl)propionate hydroxylase, EC 1.14.13.127
   3-(3-hydroxy-phenyl)propionate + H+ + NADH + O2 => 3-(2,3-Dihydroxyphenyl)propanoate + H2O + NAD+  (cytoplasm)
   Genes: mhpA [b0347]

26. 2,3-dihydroxypheylpropionate 1,2-dioxygenase, EC 1.13.11.16
   3-(2,3-Dihydroxyphenyl)propanoate + O2 => H+ + 2-Hydroxy-6-oxonona-2,4-diene-1,9-dioate  (cytoplasm)
   Genes: mhpB [b0348]

27. 2-hydroxy-6-ketonona-2,4-dienedioic acid hydrolase, EC 3.7.1.14
   H2O + 2-Hydroxy-6-oxonona-2,4-diene-1,9-dioate => H+ + 2-Oxopent-4-enoate + Succinate  (cytoplasm)
   Genes: mhpC [b0349]

28. arabinose-5-phosphate isomerase, EC 5.3.1.13
   D-Ribulose 5-phosphate <=> D-Arabinose 5-phosphate  (cytoplasm)
   Genes: kdsD [b3197] or gutQ [b2708]

29. alpha-amylase
   1,4-alpha-D-glucan => Maltohexaose  (cytoplasm)
   Genes: amyA [b1927]

30. Amylomaltase (maltohexaose), EC 2.4.1.25
   Maltose + Maltohexaose => D-Glucose + Maltoheptaose  (cytoplasm)
   Genes: malQ [b3416]

31. D-glucose O-acetyltransferase, EC 2.3.1.79
   Acetyl-CoA + D-Glucose <=> 6-Acetyl-D-glucose + CoA  (cytoplasm)
   Genes: maa [b0459]

32. xylose isomerase, EC 5.3.1.5
   D-Glucose => D-Fructose  (cytoplasm)
   Genes: xylA [b3565] Closed in the default model.

33. hexokinase (D-fructose:ATP), EC 2.7.1.1, 2.7.1.4
   ATP + D-Fructose => ADP + D-Fructose 6-phosphate + H+  (cytoplasm)
   Genes: mak [b0394] Closed in the default model.

34. Allulose 6-phosphate epimerase, EC 5.1.3, 5.1.3.-
   Allulose 6-phosphate <=> D-Fructose 6-phosphate  (cytoplasm)
   Genes: alsE [b4085]

35. D-fructose 6-phosphate phosphatase
   D-Fructose 6-phosphate + H2O => D-Fructose + Phosphate  (cytoplasm)
   Genes: ybiV [b0822]

36. mannitol-1-phosphate 5-dehydrogenase, EC 1.1.1.17
   D-Mannitol 1-phosphate + NAD+ <=> D-Fructose 6-phosphate + H+ + NADH  (cytoplasm)
   Genes: mtlD [b3600]

37. mannose-6-phosphate isomerase, EC 5.3.1.8
   D-Mannose 6-phosphate <=> D-Fructose 6-phosphate  (cytoplasm)
   Genes: manA [b1613]

38. sorbitol-6-phosphate dehydrogenase, EC 1.1.1.140
   NAD+ + D-Sorbitol 6-phosphate <=> D-Fructose 6-phosphate + H+ + NADH  (cytoplasm)
   Genes: srlD [b2705]

39. Maltodextrin glucosidase (maltoheptaose), EC 3.2.1.20
   H2O + Maltoheptaose => D-Glucose + Maltohexaose  (cytoplasm)
   Genes: malZ [b0403]

40. Maltodextrin glucosidase (maltohexaose), EC 3.2.1.20
   H2O + Maltohexaose => D-Glucose + Maltopentaose  (cytoplasm)
   Genes: malZ [b0403]

41. Amylomaltase (maltopentaose), EC 2.4.1.25
   Maltose + Maltopentaose => D-Glucose + Maltohexaose  (cytoplasm)
   Genes: malQ [b3416]

42. Maltodextrin phosphorylase (maltohexaose), EC 2.4.1.1
   Maltohexaose + Phosphate <=> D-Glucose 1-phosphate + Maltopentaose  (cytoplasm)
   Genes: malP [b3417]

43. Maltodextrin phosphorylase (maltopentaose), EC 2.4.1.1
   Maltopentaose + Phosphate <=> D-Glucose 1-phosphate + Maltotetraose  (cytoplasm)
   Genes: malP [b3417]

44. Maltodextrin phosphorylase (maltoheptaose), EC 2.4.1.1
   Maltoheptaose + Phosphate <=> D-Glucose 1-phosphate + Maltohexaose  (cytoplasm)
   Genes: malP [b3417]

45. phosphoglucomutase, EC 5.4.2.2, 5.4.2.5, 5.4.2.8
   D-Glucose 1-phosphate <=> D-Glucose 6-phosphate  (cytoplasm)
   Genes: yqaB [b2690] or pgm [b0688]

46. Fructoselysine phosphate deglycase
   fructoselysine Phosphate + H2O <=> D-Glucose 6-phosphate + L-Lysine  (cytoplasm)
   Genes: frlB [b3371]

47. alpha,alpha-trehalose-phosphate synthase (UDP-forming), EC 2.4.1.15
   D-Glucose 6-phosphate + UDPglucose => H+ + alpha,alpha'-Trehalose 6-phosphate + UDP  (cytoplasm)
   Genes: otsA [b1896]

48. trehalose-6-phosphate hydrolase, EC 3.2.1.122, 3.2.1.93
   H2O + alpha,alpha'-Trehalose 6-phosphate => D-Glucose 6-phosphate + D-Glucose  (cytoplasm)
   Genes: treC [b4239]

49. trehalose-phosphatase, EC 3.1.3.12
   H2O + alpha,alpha'-Trehalose 6-phosphate => Phosphate + Trehalose  (cytoplasm)
   Genes: otsB [b1897]

50. alpha,alpha-trehalase, EC 3.2.1.28
   H2O + Trehalose => 2 D-Glucose  (cytoplasm)
   Genes: treF [b3519]

51. UDPglucose--hexose-1-phosphate uridylyltransferase, EC 2.7.7.12
   alpha-D-Galactose 1-phosphate + UDPglucose <=> D-Glucose 1-phosphate + UDPgalactose  (cytoplasm)
   Genes: galT [b0758]

52. UDPglucose 4-epimerase, EC 5.1.3.2
   UDPglucose <=> UDPgalactose  (cytoplasm)
   Genes: galE [b0759]

53. Amylomaltase (maltotetraose), EC 2.4.1.25
   Maltose + Maltotetraose => D-Glucose + Maltopentaose  (cytoplasm)
   Genes: malQ [b3416]

54. Maltodextrin glucosidase (maltopentaose), EC 3.2.1.20, 3.2.1.74
   H2O + Maltopentaose => D-Glucose + Maltotetraose  (cytoplasm)
   Genes: malZ [b0403]

55. Maltodextrin glucosidase (maltotetraose)
   H2O + Maltotetraose => D-Glucose + Maltotriose  (cytoplasm)
   Genes: malZ [b0403]

56. Amylomaltase (maltotriose), EC 2.4.1.25
   Maltose + Maltotriose => D-Glucose + Maltotetraose  (cytoplasm)
   Genes: malQ [b3416]

57. Maltodextrin glucosidase (maltotriose), EC 3.2.1.20
   H2O + Maltotriose => D-Glucose + Maltose  (cytoplasm)
   Genes: malZ [b0403]

58. maltose O-acetyltransferase, EC 2.3.1.79
   Acetyl-CoA + Maltose <=> Acetyl-maltose + CoA  (cytoplasm)
   Genes: maa [b0459]

59. alpha-amylase (periplasm)
   1,4-alpha-D-glucan => Maltohexaose  (periplasm)
   Genes: malS [b3571]

60. Arbutin 6-phosphate glucohydrolase, EC 3.2.1.86
   Arbutin 6-phosphate + H2O => D-Glucose 6-phosphate + Hydroquinone  (cytoplasm)
   Genes: bglA [b2901]

61. N-acetylmuramate 6-phosphate hydrolase, EC 4.2.1.126
   N-acetylmuramate 6-phosphate + H2O => N-Acetyl-D-glucosamine 6-phosphate + D-Lactate  (cytoplasm)
   Genes: murQ [b2428]

62. N-acetylglucosamine-6-phosphate deacetylase, EC 3.5.1.25
   N-Acetyl-D-glucosamine 6-phosphate + H2O => Acetate + D-Glucosamine 6-phosphate  (cytoplasm)
   Genes: nagA [b0677]

63. glucosamine-6-phosphate deaminase, EC 3.5.99.6
   D-Glucosamine 6-phosphate + H2O => D-Fructose 6-phosphate + Ammonium  (cytoplasm)
   Genes: nagB [b0678]

64. N-acetylmannosamine 6-phosphate epimerase, EC 5.1.3.9
   N-Acetyl-D-mannosamine 6-phosphate <=> N-Acetyl-D-glucosamine 6-phosphate  (cytoplasm)
   Genes: nanE [b3223]

65. N-Acetylneuraminate lyase, EC 4.1.3.3
   N-Acetylneuraminate => N-Acetyl-D-mannosamine + Pyruvate  (cytoplasm)
   Genes: nanA [b3225]

66. N-acetyl-D-mannosamine kinase, EC 2.7.1.60
   N-Acetyl-D-mannosamine + ATP => N-Acetyl-D-mannosamine 6-phosphate + ADP + H+  (cytoplasm)
   Genes: nanK [b3222]

67. adenosine hydrolase, EC 3.2.2.1, 3.2.2.7, 3.2.2.8
   Adenosine + H2O => Adenine + D-Ribose  (cytoplasm)
   Genes: rihC [b0030]

68. ribokinase, EC 2.7.1.15
   ATP + D-Ribose => ADP + H+ + alpha-D-Ribose 5-phosphate  (cytoplasm)
   Genes: rbsK [b3752]

69. phosphopentomutase, EC 5.4.2, 5.4.2.2, 5.4.2.7
   alpha-D-Ribose 1-phosphate <=> alpha-D-Ribose 5-phosphate  (cytoplasm)
   Genes: yhfW [b3380] or deoB [b4383]

70. ribose 5-phosphate phosphatase
   H2O + alpha-D-Ribose 5-phosphate => Phosphate + D-Ribose  (cytoplasm)
   Genes: ybiV [b0822]

71. alcohol dehydrogenase (glycerol), EC 1.1.1.21, 1.1.1.72
   D-Glyceraldehyde + H+ + NADH <=> Glycerol + NAD+  (cytoplasm)
   Genes: frmA [b0356]

72. Glycerol dehydrogenase, EC 1.1.1.6
   Glycerol + NAD+ => Dihydroxyacetone + H+ + NADH  (cytoplasm)
   Genes: gldA [b3945]

73. Dihydroxyacetone phosphotransferase, EC 2.7.1.121
   Dihydroxyacetone + Phosphoenolpyruvate => Dihydroxyacetone phosphate + Pyruvate  (cytoplasm)
   Genes: dhaK [b1200] and dhaL [b1199] and dhaM [b1198] and ptsH [b2415] and ptsI [b2416] Closed in the default model.

74. glycerol kinase, EC 2.7.1.30
   ATP + Glycerol => ADP + Glycerol 3-phosphate + H+  (cytoplasm)
   Genes: glpK [b3926]

75. glycerol-3-phosphatase, EC 3.1.3.2, 3.1.3.21
   Glycerol 3-phosphate + H2O => Glycerol + Phosphate  (cytoplasm)
   Genes: ybiV [b0822]

76. aldehyde dehydrogenase (phenylacetaldehyde, NAD), EC 1.2.1.39, 1.2.1.5
   H2O + NAD+ + Phenylacetaldehyde <=> 2 H+ + NADH + Phenylacetic acid  (cytoplasm)
   Genes: feaB [b1385]

77. phenylacetate-CoA ligase, EC 6.2.1.30
   ATP + CoA + Phenylacetic acid => AMP + Phenylacetyl-CoA + Diphosphate  (cytoplasm)
   Genes: paaK [b1398]

78. ring 1,2-phenylacetyl-CoA epoxidase (NADPH)
   H+ + NADPH + O2 + Phenylacetyl-CoA => H2O + NADP+ + Ring 1,2-epoxyphenylacetyl-CoA  (cytoplasm)
   Genes: paaA [b1388] and paaB [b1389] and paaC [b1390] and paaD [b1391] and paaE [b1392]

79. ring 1,2-epoxyphenylacetyl-CoA isomerase (oxepin-CoA forming)
   Ring 1,2-epoxyphenylacetyl-CoA <=> 2-oxepin-2(3H)-ylideneacetyl-CoA  (cytoplasm)
   Genes: paaG [b1394]

80. oxepin-CoA hydrolase/ 3-oxo-5,6-dehydrosuberyl-CoA semialdehyde dehydrogenase (NADP+)
   2-oxepin-2(3H)-ylideneacetyl-CoA + 2 H2O + NADP+ => 3-oxo-5,6-dehydrosuberyl-CoA + 2 H+ + NADPH  (cytoplasm)
   Genes: paaZ [b1387]

81. 3-oxo-5,6-dehydrosuberyl-CoA thiolase, EC 2.3.1.223
   3-oxo-5,6-dehydrosuberyl-CoA + CoA => 2,3-dehydroadipyl-CoA + Acetyl-CoA  (cytoplasm)
   Genes: paaG [b1394] and paaJ [b1397]

82. 2,3-dehydroadipyl-CoA hydratase, EC 4.2.1.17
   2,3-dehydroadipyl-CoA + H2O <=> (3S)-3-Hydroxyadipyl-CoA  (cytoplasm)
   Genes: paaF [b1393]

83. 3-hydroxyadipyl-CoA dehydrogenase (NAD+), EC 1.1.1.157, 1.1.1.35
   (3S)-3-Hydroxyadipyl-CoA + NAD+ <=> H+ + NADH + 3-Oxoadipyl-CoA  (cytoplasm)
   Genes: paaH [b1395]

84. acetyl-CoA:acetoacetyl-CoA transferase, EC 2.8.3.8, 2.8.3.9
   Acetoacetate + Acetyl-CoA => Acetoacetyl-CoA + Acetate  (cytoplasm)
   Genes: atoD [b2221] and atoA [b2222] Closed in the default model.

85. Acetyl-CoA:butyrate-CoA transferase, EC 2.8.3.8
   Acetyl-CoA + Butyrate (n-C4:0) => Acetate + Butanoyl-CoA  (cytoplasm)
   Genes: atoD [b2221] and atoA [b2222]

86. Acetyl-CoA:hexanoate-CoA transferase, EC 2.8.3.8
   Acetyl-CoA + Hexanoate (n-C6:0) => Acetate + Hexanoyl-CoA (n-C6:0CoA)  (cytoplasm)
   Genes: atoD [b2221] and atoA [b2222]

87. aldehyde dehydrogenase (propanal, NADP)
   H2O + NADP+ + Propanal => 2 H+ + NADPH + Propionate (n-C3:0)  (cytoplasm)
   Genes: aldB [b3588]

88. aldehyde dehydrogenase (butanal, NAD)
   Butanal + H2O + NAD+ => Butyrate (n-C4:0) + 2 H+ + NADH  (cytoplasm)

89. Allose kinase, EC 2.7.1.55
   D-Allose + ATP => ADP + D-Allose 6-phosphate + H+  (cytoplasm)
   Genes: alsK [b4084]

90. Allose 6-phosphate isomerase, EC 5.3.1.6
   D-Allose 6-phosphate <=> Allulose 6-phosphate  (cytoplasm)
   Genes: rpiB [b4090]

91. allantoate amidohydrolase, EC 3.5.3.9
   Allantoate + 2 H2O + 2 H+ => CO2 + 2 Ammonium + (-)-Ureidoglycolate  (cytoplasm)
   Genes: allC [b0516]

92. ureidoglycolate dehydrogenase, EC 1.1.1.154, 1.1.1.350
   NAD+ + (-)-Ureidoglycolate => H+ + NADH + Oxalureate  (cytoplasm)
   Genes: allD [b0517]

93. altronate hydrolase, EC 4.2.1.7
   D-Altronate => 2-Dehydro-3-deoxy-D-gluconate + H2O  (cytoplasm)
   Genes: uxaA [b3091]

94. 2-dehydro-3-deoxygluconokinase, EC 2.7.1.178, 2.7.1.45
   2-Dehydro-3-deoxy-D-gluconate + ATP => 2-Dehydro-3-deoxy-D-gluconate 6-phosphate + ADP + H+  (cytoplasm)
   Genes: kdgK [b3526]

95. L-arabinose isomerase, EC 5.3.1.4, 5.3.1.5
   L-Arabinose <=> L-Ribulose  (cytoplasm)
   Genes: araA [b0062]

96. L-ribulokinase (L-ribulose), EC 2.7.1.16
   ATP + L-Ribulose => ADP + H+ + L-Ribulose 5-phosphate  (cytoplasm)
   Genes: araB [b0063]

97. L-ribulose-phosphate 4-epimerase, EC 5.1.3.4
   L-Ribulose 5-phosphate <=> D-Xylulose 5-phosphate  (cytoplasm)
   Genes: ulaF [b4198] or sgbE [b3583] or araD [b0061]

98. L-ascorbate 6-phosphate lactonase, EC 3.1.1, 3.1.1.-
   L-ascorbate-6-phosphate + H2O => 3-keto-L-gulonate-6-phosphate + H+  (cytoplasm)
   Genes: ulaG [b4192]

99. 3-keto-L-gulonate 6-phosphate decarboxylase, EC 4.1.1.85
   3-keto-L-gulonate-6-phosphate + H+ => CO2 + L-Xylulose 5-phosphate  (cytoplasm)
   Genes: ulaD [b4196] or sgbH [b3581]

100. L-xylulose 5-phosphate 3-epimerase, EC 5.-.-.-, 5.1.3.22
   L-Xylulose 5-phosphate => L-Ribulose 5-phosphate  (cytoplasm)
   Genes: ulaE [b4197]

101. Cinnamate dioxygenase, EC 1.14.12.19
   trans-Cinnamate + H+ + NADH + O2 => cis-3-(3-carboxyethenyl)-3,5-cyclohexadiene-1,2-diol + NAD+  (cytoplasm)
   Genes: hcaE [b2538] and hcaF [b2539] and hcaC [b2540] and hcaD [b2542]

102. 2,3-dihydroxycinnamate dehydrogenase, EC 1.3.1.87
   cis-3-(3-carboxyethenyl)-3,5-cyclohexadiene-1,2-diol + NAD+ => 2,3-dihydroxicinnamic acid + H+ + NADH  (cytoplasm)
   Genes: hcaB [b2541]

103. Cytidine hydrolase, EC 3.2.2.3, 3.2.2.8
   Cytidine + H2O => Cytosine + D-Ribose  (cytoplasm)
   Genes: rihB [b2162] or rihA [b0651] or rihC [b0030]

104. 2,3-diaminopropionate amonnia lyase, EC 4.3.1.15
   2,3-diaminopropionate + H2O => 2 Ammonium + Pyruvate  (cytoplasm)
   Genes: ygeX [b2871]

105. diacetylchitobiose-6-phosphate hydrolase
   diacetylchitobiose-6-phosphate + H2O => N-Acetyl-D-glucosamine 6-phosphate + N-Acetyl-D-glucosamine  (cytoplasm)
   Genes: chbF [b1734]

106. dihydropteridine reductase, EC 1.5.1.34
   6,7-Dihydropteridine + 3 H+ + NADPH => NADP+ + 5,6,7,8-tetrahydropteridine  (cytoplasm)
   Genes: nfsB [b0578] Closed in the default model.

107. dihydropteridine reductase (NADH), EC 1.5.1.34
   6,7-Dihydropteridine + 3 H+ + NADH => NAD+ + 5,6,7,8-tetrahydropteridine  (cytoplasm)
   Genes: nfsB [b0578] Closed in the default model.

108. 2,5-diketo-D-gluconate reductase
   2,5-diketo-D-gluconate + H+ + NADPH => 2-Dehydro-L-gulonate + NADP+  (cytoplasm)
   Genes: dkgB [b0207] or dkgA [b3012]

109. 2-Dehydro-L-gulonate reductase to gluconate (NADH)
   2-Dehydro-L-gulonate + H+ + NADH => D-Gluconate + NAD+  (cytoplasm)
   Genes: ghrB [b3553]

110. 5-dehydro-D-gluconate reductase, EC 1.1.1, 1.1.1.69
   5-Dehydro-D-gluconate + H+ + NADPH <=> D-Gluconate + NADP+  (cytoplasm)
   Genes: idnO [b4266]

111. gluconokinase, EC 2.7.1.12
   ATP + D-Gluconate => 6-Phospho-D-gluconate + ADP + H+  (cytoplasm)
   Genes: idnK [b4268] or gntK [b3437]

112. 2-Dehydro-L-gulonate reductase to gluconate (NADPH)
   2-Dehydro-L-gulonate + H+ + NADPH => D-Gluconate + NADP+  (cytoplasm)
   Genes: ghrB [b3553]

113. 2-dehydro-L-gulonate reductase (NADH)
   2-Dehydro-L-gulonate + H+ + NADH => L-Idonate + NAD+  (cytoplasm)
   Genes: ghrB [b3553]

114. L-idonate 5-dehydrogenase, EC 1.1.1.264, 1.1.1.366
   5-Dehydro-D-gluconate + H+ + NADH <=> L-Idonate + NAD+  (cytoplasm)
   Genes: idnD [b4267]

115. 2-dehydro-L-gulonate reductase (NADPH)
   2-Dehydro-L-gulonate + H+ + NADPH => L-Idonate + NADP+  (cytoplasm)
   Genes: ghrB [b3553]

116. 2,5-diketo-D-gluconate reductase (NADH)
   2,5-diketo-D-gluconate + H+ + NADH => 5-Dehydro-D-gluconate + NAD+  (cytoplasm)
   Genes: ghrB [b3553]

117. L-indonate 5-dehydrogenase (NADP), EC 1.1.1.264
   5-Dehydro-D-gluconate + H+ + NADPH => L-Idonate + NADP+  (cytoplasm)
   Genes: idnD [b4267]

118. 2,5-diketo-D-gluconate reductase (NADPH), EC 1.1.1, 1.1.1.215
   2,5-diketo-D-gluconate + H+ + NADPH => 5-Dehydro-D-gluconate + NADP+  (cytoplasm)
   Genes: ghrB [b3553]

119. 2,3 dioxo-L-gulonate reductase, EC 1.1.1.130
   2,3-Dioxo-L-gulonate + H+ + NADH => 3-Dehydro-L-gulonate + NAD+  (cytoplasm)
   Genes: yiaK [b3575]

120. 3-keto-L-gulonate kinase, EC 2.7.1.53
   3-Dehydro-L-gulonate + ATP => 3-keto-L-gulonate-6-phosphate + ADP + H+  (cytoplasm)
   Genes: lyxK [b3580]

121. D(-)-tartrate dehydratase, EC 4.2.1.81
   D-tartrate => H2O + Oxaloacetate  (cytoplasm)
   Genes: fumB [b4122]

122. L-fucose isomerase, EC 5.3.1.3
   L-Fucose <=> L-fuculose  (cytoplasm)
   Genes: fucI [b2802]

123. L-fuculokinase, EC 2.7.1.51
   ATP + L-fuculose => ADP + L-Fuculose 1-phosphate + H+  (cytoplasm)
   Genes: fucK [b2803]

124. beta-fructofuranosidase, EC 3.2.1.26
   H2O + Sucrose 6-phosphate => D-Fructose + D-Glucose 6-phosphate  (cytoplasm)

125. fructose-1-phosphate kinase, EC 2.7.1.56
   ATP + D-Fructose 1-phosphate => ADP + D-Fructose 1,6-bisphosphate + H+  (cytoplasm)
   Genes: fruK [b2168]

126. fructoselysine 3-epimerase
   psicoselysine <=> fructoselysine  (cytoplasm)
   Genes: frlC [b4474]

127. Fructoselysine Kinase
   ATP + fructoselysine => ADP + fructoselysine Phosphate + H+  (cytoplasm)
   Genes: frlD [b3374]

128. glycerol-2-phosphate phosphatase, EC 3.1.3.19
   Glycerol 2-phosphate + H2O => Glycerol + Phosphate  (cytoplasm)
   Genes: suhB [b2533]

129. glycerol 2-phosphate phosphatase (periplasmic), EC 3.1.3.19
   Glycerol 2-phosphate + H2O => Glycerol + Phosphate  (periplasm)
   Genes: aphA [b4055]

130. galactarate dehydratase, EC 4.2.1.42
   D-Galactarate => 5-Dehydro-4-deoxy-D-glucarate + H2O  (cytoplasm)
   Genes: garD [b3128]

131. 5-dehydro-4-deoxyglucarate aldolase, EC 4.1.2.20
   5-Dehydro-4-deoxy-D-glucarate => 2-Hydroxy-3-oxopropanoate + Pyruvate  (cytoplasm)
   Genes: garL [b3126]

132. hydroxypyruvate isomerase, EC 5.3.1.22
   Hydroxypyruvate <=> 2-Hydroxy-3-oxopropanoate  (cytoplasm)
   Genes: hyi [b0508]

133. tartronate semialdehyde reductase, EC 1.1.1, 1.1.1.60
   2-Hydroxy-3-oxopropanoate + H+ + NADH <=> (R)-Glycerate + NAD+  (cytoplasm)
   Genes: glxR [b0509] or garR [b3125]

134. L-galactonate oxidoreductase, EC 1.1.1.
   L-Galactonate + NAD+ => H+ + NADH + D-Tagaturonate  (cytoplasm)
   Genes: lgoD [b4358]

135. glucuronate isomerase (D-galacturonate), EC 5.3.1.12
   D-Galacturonate <=> D-Tagaturonate  (cytoplasm)
   Genes: uxaC [b3092]

136. tagaturonate reductase, EC 1.1.1.58
   D-Altronate + NAD+ <=> H+ + NADH + D-Tagaturonate  (cytoplasm)
   Genes: uxaB [b1521]

137. galactonate dehydratase, EC 4.2.1.140, 4.2.1.6
   D-Galactonate => 2-Dehydro-3-deoxy-D-galactonate + H2O  (cytoplasm)
   Genes: dgoD [b4478]

138. 2-dehydro-3-deoxygalactonokinase, EC 2.7.1.178, 2.7.1.58
   2-Dehydro-3-deoxy-D-galactonate + ATP => 2-Dehydro-3-deoxy-D-galactonate 6-phosphate + ADP + H+  (cytoplasm)
   Genes: dgoK [b3693]

139. aldose-1-epimerase, EC 5.1.3.3
   beta D-Galactose => D-Galactose  (periplasm)
   Genes: galM [b0756]

140. a-galactosidase (melibiose), EC 3.2.1.22
   H2O + Melibiose => D-Galactose + D-Glucose  (cytoplasm)
   Genes: melA [b4119]

141. galactokinase, EC 2.7.1.6
   ATP + D-Galactose <=> ADP + alpha-D-Galactose 1-phosphate + H+  (cytoplasm)
   Genes: wcaK [b2045] or galK [b0757]

142. glucarate dehydratase, EC 4.2.1.40
   D-Glucarate => 5-Dehydro-4-deoxy-D-glucarate + H2O  (cytoplasm)
   Genes: gudX [b2788] or gudD [b2787]

143. Galactitol-1-phosphate dehydrogenase, EC 1.1.1.251, 1.1.1.
   Galactitol 1-phosphate + NAD+ <=> H+ + NADH + D-Tagatose 6-phosphate  (cytoplasm)
   Genes: gatD [b2091]

144. Phosphofructokinase, EC 2.7.1.11, 2.7.1.144, 2.7.1.56
   ATP + D-Tagatose 6-phosphate => ADP + H+ + D-Tagatose 1,6-biphosphate  (cytoplasm)
   Genes: pfkA [b3916] Closed in the default model.

145. glucuronate isomerase (D-glucuronate), EC 5.3.1.12
   D-Glucuronate <=> D-Fructuronate  (cytoplasm)
   Genes: uxaC [b3092]

146. Mannonate oxidoreductase, EC 1.1.1.57
   D-Mannonate + NAD+ <=> D-Fructuronate + H+ + NADH  (cytoplasm)
   Genes: uxuB [b4323]

147. Hydroxypyruvate reductase (NADH), EC 1.1.1.26, 1.1.1.29, 1.1.1.81
   H+ + Hydroxypyruvate + NADH => (R)-Glycerate + NAD+  (cytoplasm)
   Genes: ghrA [b1033] or ghrB [b3553]

148. Hydroxypyruvate reductase (NADPH), EC 1.1.1, 1.1.1.79, 1.1.1.81
   H+ + Hydroxypyruvate + NADPH => (R)-Glycerate + NADP+  (cytoplasm)
   Genes: ghrA [b1033] or ghrB [b3553]

149. b-galactosidase, EC 3.2.1.108, 3.2.1.23
   H2O + Lactose => D-Galactose + D-Glucose  (cytoplasm)
   Genes: lacZ [b0344]

150. b-galactosidase, EC 3.2.1.108, 3.2.1.23
   H2O + Lactose => D-Galactose + D-Glucose  (periplasm)
   Genes: bglX [b2132]

151. Lyxose isomerase, EC 5.3.1.-
   L-Lyxose => L-Xylulose  (cytoplasm)
   Genes: rhaA [b3903]

152. L-xylulokinase, EC 2.7.1.53
   ATP + L-Xylulose => ADP + H+ + L-Xylulose 5-phosphate  (cytoplasm)
   Genes: araB [b0063] or lyxK [b3580]

153. malate decarboxylating oxidoreductase (decarboxylating), EC 1.1.1.83
   D-Malate + NAD+ => CO2 + NADH + Pyruvate  (cytoplasm)
   Genes: dmlA [b1800]

154. 2-O-alpha-mannosyl-6-phosphate-D-glycerate hydrolase, EC 3.2.1.170
   H2O + 2(alpha-D-Mannosyl-6-phosphate)-D-glycerate => (R)-Glycerate + D-Mannose 6-phosphate  (cytoplasm)
   Genes: mngB [b0732]

155. mannose 6-phosphate phosphatase
   H2O + D-Mannose 6-phosphate => D-Mannose + Phosphate  (cytoplasm)
   Genes: ybiV [b0822]

156. hexokinase (D-mannose:ATP), EC 2.7.1.1, 2.7.1.7
   ATP + D-Mannose => ADP + H+ + D-Mannose 6-phosphate  (cytoplasm)

157. phosphomannomutase, EC 5.4.2.8
   D-Mannose 1-phosphate <=> D-Mannose 6-phosphate  (cytoplasm)
   Genes: cpsG [b2048]

158. D-mannonate hydrolyase, EC 4.2.1.8
   D-Mannonate => 2-Dehydro-3-deoxy-D-gluconate + H2O  (cytoplasm)
   Genes: uxuA [b4322]

159. 2-Oxobutanoate formate lyase, EC 2.3.1, 2.3.1.54
   2-Oxobutanoate + CoA => Formate + Propanoyl-CoA  (cytoplasm)
   Genes: ((pflA [b0902] and pflB [b0903]) and grcA [b2579]) or (pflA [b0902] and pflB [b0903]) or (pflA [b0902] and tdcE [b3114])

160. Formyl-CoA Transferase, EC 2.8.3.16
   Formyl-CoA + Oxalate <=> Formate + Oxalyl-CoA  (cytoplasm)
   Genes: frc [b2374]

161. Oxalyl-CoA decarboxylase, EC 4.1.1.8
   H+ + Oxalyl-CoA => CO2 + Formyl-CoA  (cytoplasm)
   Genes: oxc [b2373]

162. Phosphoglycolate phosphatase, EC 3.1.3.18
   2-Phosphoglycolate + H2O => Glycolate + Phosphate  (cytoplasm)
   Genes: gph [b3385]

163. Glycolate oxidase
   Glycolate + Ubiquinone-8 => Glyoxylate + Ubiquinol-8  (cytoplasm)
   Genes: glcD [b2979] and glcF [b4467] and glcE [b4468]

164. Glycolate oxidase
   Glycolate + Menaquinone 8 => Glyoxylate + Menaquinol 8  (cytoplasm)
   Genes: glcD [b2979] and glcF [b4467] and glcE [b4468]

165. Glycolate oxidase
   2-Demethylmenaquinone 8 + Glycolate => 2-Demethylmenaquinol 8 + Glyoxylate  (cytoplasm)
   Genes: glcD [b2979] and glcF [b4467] and glcE [b4468]

166. Phytase (periplasm)
   6 H2O + myo-Inositol hexakisphosphate => myo-Inositol + 6 Phosphate  (periplasm)
   Genes: appA [b0980]

167. phosphopentomutase 2 (deoxyribose), EC 5.4.2.7
   2-Deoxy-D-ribose 1-phosphate <=> 2-Deoxy-D-ribose 5-phosphate  (cytoplasm)
   Genes: deoB [b4383]

168. deoxyribose-phosphate aldolase, EC 4.1.2.4
   2-Deoxy-D-ribose 5-phosphate => Acetaldehyde + Glyceraldehyde 3-phosphate  (cytoplasm)
   Genes: deoC [b4381]

169. Phenylpropanoate Dioxygenase, EC 1.14.12.19
   H+ + NADH + O2 + Phenylpropanoate => cis-3-(3-carboxyethyl)-3,5-cyclohexadiene-1,2-diol + NAD+  (cytoplasm)
   Genes: hcaE [b2538] and hcaF [b2539] and hcaC [b2540] and hcaD [b2542]

170. 2,3-dihydroxyphenylpropionate dehydrogenase, EC 1.3.1.87
   cis-3-(3-carboxyethyl)-3,5-cyclohexadiene-1,2-diol + NAD+ => 3-(2,3-Dihydroxyphenyl)propanoate + H+ + NADH  (cytoplasm)
   Genes: hcaB [b2541]

171. ribose 1-phosphokinase
   ATP + alpha-D-Ribose 1-phosphate => ADP + H+ + D-Ribose 1,5-bisphosphate  (cytoplasm)

172. ribose-1,5-bisphosphokinase, EC 2.7.4.23
   ATP + D-Ribose 1,5-bisphosphate => ADP + 5-Phospho-alpha-D-ribose 1-diphosphate  (cytoplasm)
   Genes: phnN [b4094]

173. ribose 5-phosphate phosphatase
   H2O + alpha-D-Ribose 5-phosphate => Phosphate + D-Ribose  (periplasm)
   Genes: aphA [b4055]

174. L-rhamnose isomerase, EC 5.3.1.14
   L-Rhamnose <=> L-Rhamnulose  (cytoplasm)
   Genes: rhaA [b3903]

175. rhamnulokinase, EC 2.7.1.5
   ATP + L-Rhamnulose => ADP + H+ + L-Rhamnulose 1-phosphate  (cytoplasm)
   Genes: rhaB [b3904]

176. L(+)-tartrate dehydratase, EC 4.2.1.32
   L-tartrate => H2O + Oxaloacetate  (cytoplasm)
   Genes: ttdA [b3061] and ttdB [b3062]

177. Taurine dioxygenase, EC 1.14.11.17
   2-Oxoglutarate + O2 + Taurine => Aminoacetaldehyde + CO2 + H+ + Sulfite + Succinate  (cytoplasm)
   Genes: tauD [b0368]

178. alpha,alpha-trehalase (periplasm), EC 3.2.1.28
   H2O + Trehalose => 2 D-Glucose  (periplasm)
   Genes: treA [b1197]

179. UDP-N-acetyl-D-galactosamine pyrophosphohydrolase (periplasm), EC 3.6.1.45
   H2O + UDP-N-acetyl-D-galactosamine => N-Acetyl-D-galactosamine 1-phosphate + 2 H+ + UMP  (periplasm)
   Genes: ushA [b0480]

180. N-acetyl-D-galactosamine 1-phosphatase (periplasm), EC 3.1.3.10
   N-Acetyl-D-galactosamine 1-phosphate + H2O => N-Acetyl-D-galactosamine + Phosphate  (periplasm)

181. UDP-N-acetyl-D-glucosamine pyrophosphohydrolase (periplasm), EC 3.6.1.45
   H2O + UDP-N-acetyl-D-glucosamine => N-Acetyl-D-glucosamine 1-phosphate + 2 H+ + UMP  (periplasm)
   Genes: ushA [b0480]

182. N-acetyl-D-glucosamine 1-phosphatase (periplasm), EC 3.1.3.10
   N-Acetyl-D-glucosamine 1-phosphate + H2O => N-Acetyl-D-glucosamine + Phosphate  (periplasm)

183. UDPgalactose pyrophosphohydrolase, EC 3.6.1.45
   H2O + UDPgalactose => alpha-D-Galactose 1-phosphate + 2 H+ + UMP  (periplasm)
   Genes: ushA [b0480]

184. D-galactose 1-phosphatase, EC 3.1.3.94
   alpha-D-Galactose 1-phosphate + H2O => D-Galactose + Phosphate  (periplasm)
   Genes: agp [b1002]

185. UDPglucose pyrophosphohydrolase, EC 3.6.1.45, 3.6.1.8, 3.6.1.9
   H2O + UDPglucose => D-Glucose 1-phosphate + 2 H+ + UMP  (periplasm)
   Genes: ushA [b0480]

186. UDP-D-glucuronate pyrophosphohydrolase (periplasm)
   H2O + UDP-D-glucuronate => D-Glucuronate 1-phosphate + 2 H+ + UMP  (periplasm)
   Genes: ushA [b0480]

187. Glucuronate 1-phosphate phosphatase (periplasm)
   D-Glucuronate 1-phosphate + H2O => D-Glucuronate + Phosphate  (periplasm)

188. Uridine hydrolase, EC 3.2.2.3
   H2O + Uridine => D-Ribose + Uracil  (cytoplasm)
   Genes: rihB [b2162] or rihA [b0651] or rihC [b0030]

189. xylose isomerase, EC 5.3.1.5
   D-Xylose <=> D-Xylulose  (cytoplasm)
   Genes: xylA [b3565]

190. xylulokinase, EC 2.7.1.17
   ATP + D-Xylulose => ADP + H+ + D-Xylulose 5-phosphate  (cytoplasm)
   Genes: araB [b0063] or xylB [b3564]

191. gamma-glutamyl-gamma aminobutyric acid dehydrogenase, EC 1.2.1.-
   gamma-glutamyl-gamma-butyraldehyde + H2O + NADP+ <=> gamma-glutamyl-gamma aminobutyric acid + 2 H+ + NADPH  (cytoplasm)
   Genes: puuC [b1300]

192. gamma-glutamyl-gamma-aminobutyric acid hydrolase, EC 3.5.1.94
   gamma-glutamyl-gamma aminobutyric acid + H2O => 4-Aminobutanoate + L-Glutamate  (cytoplasm)
   Genes: puuD [b1298]

193. gamma glutamyl putrescine synthase, EC 6.3.1.11
   ATP + L-Glutamate + Putrescine => ADP + gamma-glutamyl-putrescine + H+ + Phosphate  (cytoplasm)
   Genes: puuA [b1297]

194. gamma glutamyl putrescine oxidase
   gamma-glutamyl-putrescine + H2O + O2 => gamma-glutamyl-gamma-butyraldehyde + Hydrogen peroxide + Ammonium  (cytoplasm)
   Genes: puuB [b1301]

Genes: ghrB, mhpA, lyxK, idnO, kdsD, gutQ, amyA, malS, bglA, atoD, atoA, acs, murQ, nanA, rihC, nagA, frmA, feaB, puuC, aldB, alsK, rpiB, allC, alsE, uxaA, malQ, nanE, nanK, araA, ulaG, hcaE, hcaF, hcaC, hcaD, rihB, rihA, ygeX, chbF, dgoK, kdgK, dgoA, paaF, dhaK, dhaL, dhaM, ptsH, ptsI, hcaB, mhpB, nfsB, dkgB, dkgA, yiaK, deoC, fumB, ybiV, fucI, fucK, ygbL, fucA, frc, fruK, frlB, frlC, frlD, suhB, aphA, gpsA, nagB, agp, garD, lgoD, dgoD, wcaK, galK, galM, melA, puuD, puuB, puuA, maa, garL, gudX, gudD, gatD, gldA, glcD, glcF, glcE, glpK, idnK, gntK, uxaC, paaH, mak, mhpC, mhpE, hyi, ghrA, idnD, ulaD, sgbH, lacZ, bglX, aldA, fucO, rhaA, mtlD, dmlA, manA, uxuB, mngB, prpD, prpB, prpC, acnB, malZ, malP, scpB, scpA, uxuA, pflA, pflB, grcA, tdcE, mhpD, oxc, paaZ, paaG, paaJ, paaA, paaB, paaC, paaD, paaE, paaK, pfkA, gph, yqaB, pgm, appA, cpsG, tdcD, scpC, yhfW, deoB, pta, phnN, rbsK, araB, ulaF, sgbE, araD, rhaB, rhaD, srlD, uxaB, ttdA, ttdB, tauD, kbaZ, kbaY, gatZ, gatY, treC, otsB, otsA, treF, treA, glxR, garR, ushA, galE, galT, allD, ulaE, xylA, xylB

Subsystem: Alternate Carbon Metabolism